Pathway: Lysine degradation - Moraxella catarrhalis BBH18
KEGG pathway mct00310
Organism: Moraxella catarrhalis BBH18 (Prokaryotes > Bacteria > other Gammaproteobacteria > Moraxella)
The steps and any description are KEGG's general ones. This genome's genes are matched to them by orthology.
Class: Metabolism > Amino acid metabolism

Reactions
5-Oxopentanoate <=> Glutarate. 5-Oxopentanoate + NAD+ + H2O <=> Glutarate + NADH + H+ (R02401, EC 1.2.1.20). Catalysed by succinate-semialdehyde dehydrogenase / glutarate-semialdehyde dehydrogenase: msp75 (MCR_0787).
Crotonoyl-CoA => (S)-3-Hydroxybutanoyl-CoA. (S)-3-Hydroxybutanoyl-CoA <=> Crotonoyl-CoA + H2O (R03026, EC 4.2.1.17). Catalysed by 3-hydroxyacyl-CoA dehydrogenase / enoyl-CoA hydratase / 3-hydroxybutyryl-CoA epimerase / enoyl-CoA isomerase: fadB (MCR_0091).
(S)-3-Hydroxybutanoyl-CoA <=> Acetoacetyl-CoA. (S)-3-Hydroxybutanoyl-CoA + NAD+ <=> Acetoacetyl-CoA + NADH + H+ (R01975, EC 1.1.1.35). Catalysed by 3-hydroxyacyl-CoA dehydrogenase / enoyl-CoA hydratase / 3-hydroxybutyryl-CoA epimerase / enoyl-CoA isomerase: fadB.
Acetoacetyl-CoA => Acetyl-CoA. 2 Acetyl-CoA <=> CoA + Acetoacetyl-CoA (R00238, EC 2.3.1.9). Catalysed by acetyl-CoA C-acetyltransferase: MCR_0459.
[Dihydrolipoyllysine-residue succinyltransferase] S-glutaryldihydrolipoyllysine => Glutaryl-CoA. Glutaryl-CoA + Enzyme N6-(dihydrolipoyl)lysine <=> CoA + [Dihydrolipoyllysine-residue succinyltransferase] S-glutaryldihydrolipoyllysine (R02571, EC 2.3.1.61). Catalysed by 2-oxoglutarate dehydrogenase E2 component (dihydrolipoamide succinyltransferase): sucB (MCR_0072).
Enzyme N6-(dihydrolipoyl)lysine => Enzyme N6-(lipoyl)lysine. Enzyme N6-(dihydrolipoyl)lysine + NAD+ <=> Enzyme N6-(lipoyl)lysine + NADH + H+ (R07618, EC 1.8.1.4). Catalysed by dihydrolipoyl dehydrogenase: lpdA (MCR_0073).
